Pathway: Valine, leucine and isoleucine biosynthesis - Amycolatopsis sp. cg5
KEGG pathway amyo00290
Organism: Amycolatopsis sp. cg5
The steps and any description are KEGG's general ones. This genome's genes are matched to them by orthology.
Only part of this genome's gene assignments is listed here.
Class: Metabolism > Amino acid metabolism

[Reactions]
  Pyruvate => (S)-2-Acetolactate. (S)-2-Acetolactate + CO2 <=> 2 Pyruvate (R00226, EC 2.2.1.6). Catalysed by acetolactate synthase I/III small subunit: ilvN (AB5J62_32600).
  2-Oxobutanoate => (S)-2-Aceto-2-hydroxybutanoate. Pyruvate + 2-Oxobutanoate <=> (S)-2-Aceto-2-hydroxybutanoate + CO2 (R08648, EC 2.2.1.6). Catalysed by acetolactate synthase I/III small subunit: ilvN.

[Modules complete in this genome]
  Isoleucine biosynthesis, threonine => 2-oxobutanoate => isoleucine (M00570)
